AGORA2 Campylobacter coli 2548: Glycerophospholipid metabolism
Organism: Campylobacter coli 2548
137 reactions and 35 genes.

reaction | equation | compartment | EC | gene rule | PMID
14-methyl-hexa-decanoyl-ACP[acyl-carrier-protein] transferase | 14-methyl-hexa-decanoyl-ACP + CoA <=> acyl carrier protein + fa12coa,Anteiso-C17:0 CoA Anteisoheptadecanoyl-CoA | cytosol | 2.3.1.180 | CCO105_RS07170 or fabD [WP_002787466.1] | -
2-methylbutanoyl-CoA[acyl-carrier-protein] transferase | 2-methylbutanoyl-CoA(4-) + acyl carrier protein <=> 2-methylbutanoyl-ACP,2-methylbutyryl-ACP + CoA | cytosol | 2.3.1.180 | fabD [WP_002787466.1] or CCO105_RS07170 | -
12-methyl-tetra-decanoyl-ACP[acyl-carrier-protein] transferase | 12-methyl-tetra-decanoyl-ACP + CoA <=> acyl carrier protein + fa4coa,Anteiso-C15:0 CoA Anteisopentadecanoyl-CoA | cytosol | 2.3.1.180 | CCO105_RS07170 or fabD [WP_002787466.1] | -
2-methylpropionyl-CoA[acyl-carrier-protein] transferase | acyl carrier protein + isobutyryl-CoA(4-) <=> 2-methylpropionyl-ACP,isobutyryl-ACP + CoA | cytosol | 2.3.1.180 | CCO105_RS07170 or fabD [WP_002787466.1] | -
14-methyl-pentadecanoyl-ACP[acyl-carrier-protein] transferase | 14-methyl-pentadecanoyl-ACP + CoA <=> acyl carrier protein + fa6coa,Iso-C16:0 CoA Isohexadecanoyl-CoA | cytosol | 2.3.1.180 | fabD [WP_002787466.1] or CCO105_RS07170 | -
15-methyl-hexa-decanoyl-ACP[acyl-carrier-protein] transferase | 15-methyl-hexa-decanoyl-ACP + CoA <=> acyl carrier protein + fa11coa, Iso-C17:0 CoA Isoheptadecanoyl-CoA | cytosol | 2.3.1.180 | fabD [WP_002787466.1] or CCO105_RS07170 | -
13-methyl-tetra-decanoyl-ACP[acyl-carrier-protein] transferase | 13-methyl-tetra-decanoyl-ACP + CoA <=> acyl carrier protein + fa3coa,Iso-C15:0 CoA Isopentadecanoyl-CoA | cytosol | 2.3.1.180 | CCO105_RS07170 or fabD [WP_002787466.1] | -
12-methyl-tridecanoyl-ACP[acyl-carrier-protein] transferase | 12-methyl-tridecanoyl-ACP + CoA <=> acyl carrier protein + fa1coa,Iso-C14:0 CoA Isotetradecanoyl-CoA | cytosol | 2.3.1.180 | fabD [WP_002787466.1] or CCO105_RS07170 | -
3-methylbutanoyl-CoA[acyl-carrier-protein] transferase | acyl carrier protein + Isovaleryl-CoA <=> 3-methylbutanoyl-ACP,isovaleryl-ACP + CoA | cytosol | 2.3.1.180 | fabD [WP_002787466.1] or CCO105_RS07170 | -
Malonyl CoAacyl carrier protein S malonyltransferase | acyl carrier protein + Malonyl-CoA => CoA + Malonyl-[acyl-carrier protein] | cytosol | - | fabD [WP_002787466.1] or CCO105_RS07170 | -
hexadecanoyl-ACP[acyl-carrier-protein] transferase | CoA + Palmitoyl-ACP (n-C16:0ACP) <=> acyl carrier protein + Palmitoyl-CoA (n-C16:0CoA) | cytosol | 2.3.1.180 | fabD [WP_002787466.1] or CCO105_RS07170 | -
stearyl-ACP[acyl-carrier-protein] transferase | CoA + Octadecanoyl-ACP (n-C18:0ACP) <=> acyl carrier protein + Stearoyl-CoA (n-C18:0CoA) | cytosol | 2.3.1.180 | fabD [WP_002787466.1] or CCO105_RS07170 | -
tetradecanoyl-ACP[acyl-carrier-protein] transferase | CoA + Myristoyl-ACP (n-C14:0ACP) <=> acyl carrier protein + Tetradecanoyl-CoA (n-C14:0CoA) | cytosol | 2.3.1.180 | fabD [WP_002787466.1] or CCO105_RS07170 | -
myristoyl-1-acylglycerol-3-phosphate O-acyltransferase | 1-tetradecanoyl-sn-glycerol 3-phosphate + Tetradecanoyl-CoA (n-C14:0CoA) => CoA + 1,2-ditetradecanoyl-sn-glycerol 3-phosphate | cytosol | 2.3.1.51 | FOC43_RS04850 [WP_002776060.1] or CCO105_RS03315 | -
CDP-diacylglycerol synthetase (n-C14:0) | CTP + H+ + 1,2-ditetradecanoyl-sn-glycerol 3-phosphate => CDP-1,2-ditetradecanoylglycerol + Diphosphate | cytosol | 2.7.7.41 | CCO105_RS02520 or WP_002780542.1 | -
Phosphatidylglycerol synthase (n-C14:0) | CDP-1,2-ditetradecanoylglycerol + Glycerol 3-phosphate => CMP + H+ + Phosphatidylglycerophosphate (ditetradecanoyl, n-C14:0) | cytosol | 2.7.8.5 | CCO105_RS04985 or pgsA [WP_002777068.1] | -
phosphatidylglycerol phosphate phosphatase (n-C14:0) | H2O + Phosphatidylglycerophosphate (ditetradecanoyl, n-C14:0) => Phosphatidylglycerol (ditetradecanoyl, n-C14:0) + phosphate | cytosol | 3.1.3.27 | WP_002788587.1 or CCO105_RS01700 | -
Phosphatidylserine syntase (n-C14:0) | CDP-1,2-ditetradecanoylglycerol + L-serine => CMP + H+ + phosphatidylserine (ditetradecanoyl, n-C14:0) | cytosol | 2.7.8.8 | pssA [WP_002777189.1] or CCO105_RS05700 | -
Phosphatidylserine decarboxylase (n-C14:0) | H+ + phosphatidylserine (ditetradecanoyl, n-C14:0) => CO2 + phosphatidylethanolamine (ditetradecanoyl, n-C14:0) | cytosol | 4.1.1.65 | FOC43_RS03415 [WP_002776781.1] or CCO105_RS02140 | -
stearoyl-1-acylglycerol-3-phosphate O-acyltransferase | 1-octadecanoyl-sn-glycerol 3-phosphate + Stearoyl-CoA (n-C18:0CoA) => CoA + 1,2-dioctadecanoyl-sn-glycerol 3-phosphate | cytosol | 2.3.1.51 | FOC43_RS04850 [WP_002776060.1] or CCO105_RS03315 | -
CDP-diacylglycerol synthetase (n-C18:0) | CTP + H+ + 1,2-dioctadecanoyl-sn-glycerol 3-phosphate => CDP-1,2-dioctadecanoylglycerol + Diphosphate | cytosol | 2.7.7.41 | WP_002780542.1 or CCO105_RS02520 | -
Phosphatidylglycerol synthase (n-C18:0) | CDP-1,2-dioctadecanoylglycerol + Glycerol 3-phosphate => CMP + H+ + Phosphatidylglycerophosphate (dioctadecanoyl, n-C18:0) | cytosol | 2.7.8.5 | CCO105_RS04985 or pgsA [WP_002777068.1] | -
phosphatidylglycerol phosphate phosphatase (n-C18:0) | H2O + Phosphatidylglycerophosphate (dioctadecanoyl, n-C18:0) => Phosphatidylglycerol (dioctadecanoyl, n-C18:0) + phosphate | cytosol | 3.1.3.27 | WP_002788587.1 or CCO105_RS01700 | -
stearoyl-cardiolipin synthase | 2 Phosphatidylglycerol (dioctadecanoyl, n-C18:0) <=> cardiolipin (tetraoctadecanoyl, n-C18:0) + Glycerol | cytosol | 2.7.8.- | - | -
anteisoheptadecanoyl-cardiolipin synthase | 2 Phosphatidylglycerol (14-methyl-hexadecanoyl, anteiso-C17) <=> cardiolipin (14-methyl-hexadecanoyl, anteiso-C17) + Glycerol | cytosol | 2.7.8.- | - | -
isoheptadecanoyl-cardiolipin synthase | 2 Phosphatidylglycerol (15-methyl-hexadecanoyl, iso-C17) <=> cardiolipin (15-methyl-hexadecanoyl, iso-C17) + Glycerol | cytosol | 2.7.8.- | - | -
Phosphatidylserine syntase (n-C18:0) | CDP-1,2-dioctadecanoylglycerol + L-serine => CMP + H+ + phosphatidylserine (dioctadecanoyl, n-C18:0) | cytosol | 2.7.8.8 | CCO105_RS05700 or pssA [WP_002777189.1] | -
Phosphatidylserine decarboxylase (n-C18:0) | H+ + phosphatidylserine (dioctadecanoyl, n-C18:0) => CO2 + phosphatidylethanolamine (dioctadecanoyl, n-C18:0) | cytosol | 4.1.1.65 | CCO105_RS02140 or FOC43_RS03415 [WP_002776781.1] | -
palmitoyl-1-acylglycerol-3-phosphate O-acyltransferase | 1-hexadecanoyl-sn-glycerol 3-phosphate + Palmitoyl-CoA (n-C16:0CoA) => CoA + 1,2-dihexadecanoyl-sn-glycerol 3-phosphate | cytosol | 2.3.1.51 | FOC43_RS04850 [WP_002776060.1] or CCO105_RS03315 | -
CDP-diacylglycerol synthetase (n-C16:0) | CTP + H+ + 1,2-dihexadecanoyl-sn-glycerol 3-phosphate => CDP-1,2-dihexadecanoylglycerol + Diphosphate | cytosol | 2.7.7.41 | WP_002780542.1 or CCO105_RS02520 | -
Phosphatidylglycerol synthase (n-C16:0) | CDP-1,2-dihexadecanoylglycerol + Glycerol 3-phosphate => CMP + H+ + Phosphatidylglycerophosphate (dihexadecanoyl, n-C16:0) | cytosol | 2.7.8.5 | CCO105_RS04985 or pgsA [WP_002777068.1] | -
phosphatidylglycerol phosphate phosphatase (n-C16:0) | H2O + Phosphatidylglycerophosphate (dihexadecanoyl, n-C16:0) => Phosphatidylglycerol (dihexadecanoyl, n-C16:0) + phosphate | cytosol | 3.1.3.27 | CCO105_RS01700 or WP_002788587.1 | -
Phosphatidylserine syntase (n-C16:0) | CDP-1,2-dihexadecanoylglycerol + L-serine => CMP + H+ + phosphatidylserine (dihexadecanoyl, n-C16:0) | cytosol | 2.7.8.8 | pssA [WP_002777189.1] or CCO105_RS05700 | -
Phosphatidylserine decarboxylase (n-C16:0) | H+ + phosphatidylserine (dihexadecanoyl, n-C16:0) => CO2 + phosphatidylethanolamine (dihexadecanoyl, n-C16:0) | cytosol | 4.1.1.65 | FOC43_RS03415 [WP_002776781.1] or CCO105_RS02140 | -
isotetradecanoyl-1-acylglycerol-3-phosphate O-acyltransferase | 1-isotetradecanoyl-sn-glycerol 3-phosphate (12-methyl-tridecanoyl, iso-C14) + fa1coa,Iso-C14:0 CoA Isotetradecanoyl-CoA => CoA + H+ + 1,2-diisotetradecanoyl-sn-glycerol 3-phosphate (12-methyl-tridecanoyl, iso-C14) | cytosol | 2.3.1.51 | CCO105_RS03315 or FOC43_RS04850 [WP_002776060.1] | -
isotetradecanoyl-phosphatidate cytidylyltransferase | CTP + H+ + 1,2-diisotetradecanoyl-sn-glycerol 3-phosphate (12-methyl-tridecanoyl, iso-C14) => CDP-1,2-diisotetradecanoylglycerol (12-methyl-tridecanoyl, iso-C14) + Diphosphate | cytosol | 2.7.7.41 | WP_002780542.1 or CCO105_RS02520 | -
isotetradecanoyl-CDPdiacylglycerolsn-glycerol-3-phosphate 3-phosphatidyltransferase | CDP-1,2-diisotetradecanoylglycerol (12-methyl-tridecanoyl, iso-C14) + Glycerol 3-phosphate => CMP + H+ + Phosphatidylglycerophosphate (12-methyltridecanoyl, iso-C14) | cytosol | 2.7.8.5 | pgsA [WP_002777068.1] or CCO105_RS04985 | -
isotetradecanoyl-Phosphatidylglycerophosphate phosphohydrolase | H2O + Phosphatidylglycerophosphate (12-methyltridecanoyl, iso-C14) => Phosphatidylglycerol (12-methyltridecanoyl, iso-C14) + phosphate | cytosol | 3.1.3.27 | WP_002788587.1 or CCO105_RS01700 | -
isotetradecanoyl-CDPdiacylglycerol-serine O-phosphatidyltransferase | CDP-1,2-diisotetradecanoylglycerol (12-methyl-tridecanoyl, iso-C14) + L-serine => CMP + H+ + Phosphatidylserine (12-methyl-tridecanoyl, iso-C14) | cytosol | 2.7.8.8 | pssA [WP_002777189.1] or CCO105_RS05700 | -
isotetradecanoyl-phosphatidylserine decarboxylase | H+ + Phosphatidylserine (12-methyl-tridecanoyl, iso-C14) => CO2 + Phosphatidylethanolamine (12-methyl-tridecanoyl, iso-C14) | cytosol | 4.1.1.65 | CCO105_RS02140 or FOC43_RS03415 [WP_002776781.1] | -
isotetradecanoyl-glycerol-3-phosphate O-acyltransferase | Glycerol 3-phosphate + H+ + fa1coa,Iso-C14:0 CoA Isotetradecanoyl-CoA => 1-isotetradecanoyl-sn-glycerol 3-phosphate (12-methyl-tridecanoyl, iso-C14) + CoA | cytosol | 2.3.1.15 | plsY [WP_002778250.1] or (CCO105_RS06885 and CCO105_RS04600) | -
isopentadecanoyl-1-acylglycerol-3-phosphate O-acyltransferase | 1-isopentadecanoyl-sn-glycerol 3-phosphate (13-methyl-tetradecanoyl, iso-C15) + fa3coa,Iso-C15:0 CoA Isopentadecanoyl-CoA => CoA + H+ + 1,2-diisopentadecanoyl-sn-glycerol 3-phosphate (13-methyl-tetradecanoyl, iso-C15) | cytosol | 2.3.1.51 | CCO105_RS03315 or FOC43_RS04850 [WP_002776060.1] | -
isopentadecanoyl-phosphatidate cytidylyltransferase | CTP + H+ + 1,2-diisopentadecanoyl-sn-glycerol 3-phosphate (13-methyl-tetradecanoyl, iso-C15) => CDP-1,2-diisopentadecanoylglycerol (13-methyl-tetradecanoyl, iso-C15) + Diphosphate | cytosol | 2.7.7.41 | WP_002780542.1 or CCO105_RS02520 | -
isopentadecanoyl-CDPdiacylglycerolsn-glycerol-3-phosphate 3-phosphatidyltransferase | CDP-1,2-diisopentadecanoylglycerol (13-methyl-tetradecanoyl, iso-C15) + Glycerol 3-phosphate => CMP + H+ + Phosphatidylglycerophosphate (13-methyltetradecanoyl, iso-C15) | cytosol | 2.7.8.5 | pgsA [WP_002777068.1] or CCO105_RS04985 | -
isopentadecanoyl-Phosphatidylglycerophosphate phosphohydrolase | H2O + Phosphatidylglycerophosphate (13-methyltetradecanoyl, iso-C15) => Phosphatidylglycerol (13-methyltetradecanoyl, iso-C15) + phosphate | cytosol | 3.1.3.27 | WP_002788587.1 or CCO105_RS01700 | -
isopentadecanoyl-CDPdiacylglycerol-serine O-phosphatidyltransferase | CDP-1,2-diisopentadecanoylglycerol (13-methyl-tetradecanoyl, iso-C15) + L-serine => CMP + H+ + Phosphatidylserine (13-methyl-tetradecanoyl, iso-C15) | cytosol | 2.7.8.8 | pssA [WP_002777189.1] or CCO105_RS05700 | -
isopentadecanoyl-phosphatidylserine decarboxylase | H+ + Phosphatidylserine (13-methyl-tetradecanoyl, iso-C15) => CO2 + Phosphatidylethanolamine (13-methyl-tetradecanoyl, iso-C15) | cytosol | 4.1.1.65 | CCO105_RS02140 or FOC43_RS03415 [WP_002776781.1] | -
isopentadecanoyl-glycerol-3-phosphate O-acyltransferase | Glycerol 3-phosphate + H+ + fa3coa,Iso-C15:0 CoA Isopentadecanoyl-CoA => 1-isopentadecanoyl-sn-glycerol 3-phosphate (13-methyl-tetradecanoyl, iso-C15) + CoA | cytosol | 2.3.1.15 | plsY [WP_002778250.1] or (CCO105_RS04600 and CCO105_RS06885) | -
isoheptadecanoyl-1-acylglycerol-3-phosphate O-acyltransferase | 1-isoheptadecanoyl-sn-glycerol 3-phosphate (15-methyl-hexadecanoyl, iso-C17) + fa11coa, Iso-C17:0 CoA Isoheptadecanoyl-CoA => CoA + 1,2-diisoheptadecanoyl-sn-glycerol 3-phosphate (15-methyl-hexadecanoyl, iso-C17) | cytosol | 2.3.1.51 | CCO105_RS03315 or FOC43_RS04850 [WP_002776060.1] | -
isoheptadecanoyl-phosphatidate cytidylyltransferase | CTP + H+ + 1,2-diisoheptadecanoyl-sn-glycerol 3-phosphate (15-methyl-hexadecanoyl, iso-C17) => CDP-1,2-diisoheptadecanoylglycerol (15-methyl-hexadecanoyl, iso-C17) + Diphosphate | cytosol | 2.7.7.41 | WP_002780542.1 or CCO105_RS02520 | -
isoheptadecanoyl-CDPdiacylglycerolsn-glycerol-3-phosphate 3-phosphatidyltransferase | CDP-1,2-diisoheptadecanoylglycerol (15-methyl-hexadecanoyl, iso-C17) + Glycerol 3-phosphate => CMP + H+ + Phosphatidylglycerophosphate (15-methyl-hexadecanoyl, iso-C17) | cytosol | 2.7.8.5 | CCO105_RS04985 or pgsA [WP_002777068.1] | -
isoheptadecanoyl-Phosphatidylglycerophosphate phosphohydrolase | H2O + Phosphatidylglycerophosphate (15-methyl-hexadecanoyl, iso-C17) => Phosphatidylglycerol (15-methyl-hexadecanoyl, iso-C17) + phosphate | cytosol | 3.1.3.27 | WP_002788587.1 or CCO105_RS01700 | -
isoheptadecanoyl-CDPdiacylglycerol-serine O-phosphatidyltransferase | CDP-1,2-diisoheptadecanoylglycerol (15-methyl-hexadecanoyl, iso-C17) + L-serine => CMP + H+ + Phosphatidylserine (15-methyl-hexadecanoyl, iso-C17) | cytosol | 2.7.8.8 | CCO105_RS05700 or pssA [WP_002777189.1] | -
isoheptadecanoyl-phosphatidylserine decarboxylase | H+ + Phosphatidylserine (15-methyl-hexadecanoyl, iso-C17) => CO2 + Phosphatidylethanolamine (15-methyl-hexadecanoyl, iso-C17) | cytosol | 4.1.1.65 | CCO105_RS02140 or FOC43_RS03415 [WP_002776781.1] | -
isoheptadecanoyl-glycerol-3-phosphate O-acyltransferase | Glycerol 3-phosphate + fa11coa, Iso-C17:0 CoA Isoheptadecanoyl-CoA => 1-isoheptadecanoyl-sn-glycerol 3-phosphate (15-methyl-hexadecanoyl, iso-C17) + CoA | cytosol | 2.3.1.15 | plsY [WP_002778250.1] or (CCO105_RS06885 and CCO105_RS04600) | -
isohexadecanoyl-1-acylglycerol-3-phosphate O-acyltransferase | 1-isohexadecanoyl-sn-glycerol 3-phosphate (14-methyl-pentadecanoyl, iso-C16) + fa6coa,Iso-C16:0 CoA Isohexadecanoyl-CoA => CoA + H+ + 1,2-diisohexadecanoyl-sn-glycerol 3-phosphate (14-methyl-pentadecanoyl, iso-C16) | cytosol | 2.3.1.51 | CCO105_RS03315 or FOC43_RS04850 [WP_002776060.1] | -
isohexadecanoyl-phosphatidate cytidylyltransferase | CTP + H+ + 1,2-diisohexadecanoyl-sn-glycerol 3-phosphate (14-methyl-pentadecanoyl, iso-C16) => CDP-1,2-diisohexadecanoylglycerol (14-methyl-pentadecanoyl, iso-C16) + Diphosphate | cytosol | 2.7.7.41 | CCO105_RS02520 or WP_002780542.1 | -
isohexadecanoyl-CDPdiacylglycerolsn-glycerol-3-phosphate 3-phosphatidyltransferase | CDP-1,2-diisohexadecanoylglycerol (14-methyl-pentadecanoyl, iso-C16) + Glycerol 3-phosphate => CMP + H+ + Phosphatidylglycerophosphate (14-methylpentadecanoyl, iso-C16) | cytosol | 2.7.8.5 | CCO105_RS04985 or pgsA [WP_002777068.1] | -
isohexadecanoyl-Phosphatidylglycerophosphate phosphohydrolase | H2O + Phosphatidylglycerophosphate (14-methylpentadecanoyl, iso-C16) => Phosphatidylglycerol (14-methylpentadecanoyl, iso-C16) + phosphate | cytosol | 3.1.3.27 | CCO105_RS01700 or WP_002788587.1 | -
isohexadecanoyl-CDPdiacylglycerol-serine O-phosphatidyltransferase | CDP-1,2-diisohexadecanoylglycerol (14-methyl-pentadecanoyl, iso-C16) + L-serine => CMP + H+ + Phosphatidylserine (14-methyl-pentadecanoyl, iso-C16) | cytosol | 2.7.8.8 | pssA [WP_002777189.1] or CCO105_RS05700 | -
isohexadecanoyl-phosphatidylserine decarboxylase | H+ + Phosphatidylserine (14-methyl-pentadecanoyl, iso-C16) => CO2 + Phosphatidylethanolamine (14-methyl-pentadecanoyl, iso-C16) | cytosol | 4.1.1.65 | FOC43_RS03415 [WP_002776781.1] or CCO105_RS02140 | -
isohexadecanoyl-glycerol-3-phosphate O-acyltransferase | Glycerol 3-phosphate + H+ + fa6coa,Iso-C16:0 CoA Isohexadecanoyl-CoA => 1-isohexadecanoyl-sn-glycerol 3-phosphate (14-methyl-pentadecanoyl, iso-C16) + CoA | cytosol | 2.3.1.15 | plsY [WP_002778250.1] or (CCO105_RS04600 and CCO105_RS06885) | -
anteisopentadecanoyl-1-acylglycerol-3-phosphate O-acyltransferase | 1-anteisopentadecanoyl-sn-glycerol 3-phosphate (12-methyl-tetradecanoyl, anteiso-C15) + fa4coa,Anteiso-C15:0 CoA Anteisopentadecanoyl-CoA => CoA + H+ + 1,2-dianteisopentadecanoyl-sn-glycerol 3-phosphate (12-methyl-tetradecanoyl, anteiso-C15) | cytosol | 2.3.1.51 | CCO105_RS03315 or FOC43_RS04850 [WP_002776060.1] | -
anteisopentadecanoyl-phosphatidate cytidylyltransferase | CTP + H+ + 1,2-dianteisopentadecanoyl-sn-glycerol 3-phosphate (12-methyl-tetradecanoyl, anteiso-C15) => CDP-1,2-dianteisopentadecanoylglycerol (12-methyl-tetradecanoyl, anteiso-C15) + Diphosphate | cytosol | 2.7.7.41 | CCO105_RS02520 or WP_002780542.1 | -
anteisopentadecanoyl-CDPdiacylglycerolsn-glycerol-3-phosphate 3-phosphatidyltransferase | CDP-1,2-dianteisopentadecanoylglycerol (12-methyl-tetradecanoyl, anteiso-C15) + Glycerol 3-phosphate => CMP + H+ + Phosphatidylglycerophosphate (12-methyl-tetradecanoyl, anteiso-C15) | cytosol | 2.7.8.5 | pgsA [WP_002777068.1] or CCO105_RS04985 | -
anteisopentadecanoyl-Phosphatidylglycerophosphate phosphohydrolase | H2O + Phosphatidylglycerophosphate (12-methyl-tetradecanoyl, anteiso-C15) => Phosphatidylglycerol (12-methyl-tetradecanoyl, anteiso-C15) + phosphate | cytosol | 3.1.3.27 | CCO105_RS01700 or WP_002788587.1 | -
anteisopentadecanoyl-CDPdiacylglycerol-serine O-phosphatidyltransferase | CDP-1,2-dianteisopentadecanoylglycerol (12-methyl-tetradecanoyl, anteiso-C15) + L-serine => CMP + H+ + Phosphatidylserine (12-methyl-tetradecanoyl, anteiso-C15) | cytosol | 2.7.8.8 | CCO105_RS05700 or pssA [WP_002777189.1] | -
anteisopentadecanoyl-phosphatidylserine decarboxylase | H+ + Phosphatidylserine (12-methyl-tetradecanoyl, anteiso-C15) => CO2 + Phosphatidylethanolamine (12-methyl-tetradecanoyl, anteiso-C15) | cytosol | 4.1.1.65 | CCO105_RS02140 or FOC43_RS03415 [WP_002776781.1] | -
anteisopentadecanoyl-glycerol-3-phosphate O-acyltransferase | fa4coa,Anteiso-C15:0 CoA Anteisopentadecanoyl-CoA + Glycerol 3-phosphate + H+ => 1-anteisopentadecanoyl-sn-glycerol 3-phosphate (12-methyl-tetradecanoyl, anteiso-C15) + CoA | cytosol | 2.3.1.15 | plsY [WP_002778250.1] or (CCO105_RS06885 and CCO105_RS04600) | -
anteisoheptadecanoyl-1-acylglycerol-3-phosphate O-acyltransferase | 1-anteisoheptadecanoyl-sn-glycerol 3-phosphate (14-methyl-hexadecanoyl, anteiso-C17) + fa12coa,Anteiso-C17:0 CoA Anteisoheptadecanoyl-CoA => CoA + 1,2-dianteisoheptadecanoyl-sn-glycerol 3-phosphate (14-methyl-hexadecanoyl, anteiso-C17) | cytosol | 2.3.1.51 | FOC43_RS04850 [WP_002776060.1] or CCO105_RS03315 | -
anteisoheptadecanoyl-phosphatidate cytidylyltransferase | CTP + H+ + 1,2-dianteisoheptadecanoyl-sn-glycerol 3-phosphate (14-methyl-hexadecanoyl, anteiso-C17) => CDP-1,2-dianteisoheptadecanoylglycerol (14-methyl-hexadecanoyl, anteiso-C17) + Diphosphate | cytosol | 2.7.7.41 | CCO105_RS02520 or WP_002780542.1 | -
anteisoheptadecanoyl-CDPdiacylglycerolsn-glycerol-3-phosphate 3-phosphatidyltransferase | CDP-1,2-dianteisoheptadecanoylglycerol (14-methyl-hexadecanoyl, anteiso-C17) + Glycerol 3-phosphate => CMP + H+ + Phosphatidylglycerophosphate (14-methyl-hexadecanoyl, anteiso-C17) | cytosol | 2.7.8.5 | pgsA [WP_002777068.1] or CCO105_RS04985 | -
anteisoheptadecanoyl-Phosphatidylglycerophosphate phosphohydrolase | H2O + Phosphatidylglycerophosphate (14-methyl-hexadecanoyl, anteiso-C17) => Phosphatidylglycerol (14-methyl-hexadecanoyl, anteiso-C17) + phosphate | cytosol | 3.1.3.27 | CCO105_RS01700 or WP_002788587.1 | -
anteisoheptadecanoyl-CDPdiacylglycerol-serine O-phosphatidyltransferase | CDP-1,2-dianteisoheptadecanoylglycerol (14-methyl-hexadecanoyl, anteiso-C17) + L-serine => CMP + H+ + Phosphatidylserine (14-methyl-hexadecanoyl, anteiso-C17) | cytosol | 2.7.8.8 | pssA [WP_002777189.1] or CCO105_RS05700 | -
anteisoheptadecanoyl-phosphatidylserine decarboxylase | H+ + Phosphatidylserine (14-methyl-hexadecanoyl, anteiso-C17) => CO2 + Phosphatidylethanolamine (14-methyl-hexadecanoyl, anteiso-C17) | cytosol | 4.1.1.65 | CCO105_RS02140 or FOC43_RS03415 [WP_002776781.1] | -
anteisoheptadecanoyl-glycerol-3-phosphate O-acyltransferase | fa12coa,Anteiso-C17:0 CoA Anteisoheptadecanoyl-CoA + Glycerol 3-phosphate => 1-anteisoheptadecanoyl-sn-glycerol 3-phosphate (14-methyl-hexadecanoyl, anteiso-C17) + CoA | cytosol | 2.3.1.15 | plsY [WP_002778250.1] or (CCO105_RS04600 and CCO105_RS06885) | -
N-Acyl-L-amino-acid amidohydrolase | N-Acyl-L-amino acid + H2O <=> R total + H+ + L-2-Amino acid | cytosol | - | WP_002787958.1 | -
6-carboxyhexanoate-CoA ligase | ATP + CoA + Pimelate => AMP + Pimeloyl-CoA + Diphosphate | cytosol | 6.2.1.14 | - | -
Choline dehydrogenase (NADP) | Choline + NADP+ <=> betaine aldehyde + H+ + NADPH | cytosol | - | CCO105_RS06105 or WP_002788731.1 | -
diacylglycerol kinase (n-C12:0) | 1,2-Diacyl-sn-glycerol (didodecanoyl, n-C12:0) + ATP => ADP + H+ + 1,2-didodecanoyl-sn-glycerol 3-phosphate | cytosol | 2.7.1.107 | CCO105_RS04045 or FOC43_RS06245 [WP_002778018.1] | -
CDP-diacylglycerol synthetase (n-C12:0) | CTP + H+ + 1,2-didodecanoyl-sn-glycerol 3-phosphate => CDP-1,2-didodecanoylglycerol + Diphosphate | cytosol | 2.7.7.41 | WP_002780542.1 or CCO105_RS02520 | -
Phosphatidylglycerol synthase (n-C12:0) | CDP-1,2-didodecanoylglycerol + Glycerol 3-phosphate => CMP + H+ + Phosphatidylglycerophosphate (didodecanoyl, n-C12:0) | cytosol | 2.7.8.5 | pgsA [WP_002777068.1] or CCO105_RS04985 | -
phosphatidylglycerol phosphate phosphatase (n-C14:0) | H2O + Phosphatidylglycerophosphate (didodecanoyl, n-C12:0) => Phosphatidylglycerol (didodecanoyl, n-C12:0) + phosphate | cytosol | 3.1.3.27 | CCO105_RS01700 or WP_002788587.1 | -
Phosphatidylserine syntase (n-C12:0) | CDP-1,2-didodecanoylglycerol + L-serine => CMP + H+ + phosphatidylserine (didodecanoyl, n-C12:0) | cytosol | 2.7.8.8 | CCO105_RS05700 or pssA [WP_002777189.1] | -
Phosphatidylserine decarboxylase (n-C12:0) | H+ + phosphatidylserine (didodecanoyl, n-C12:0) => CO2 + phosphatidylethanolamine (didodecanoyl, n-C12:0) | cytosol | 4.1.1.65 | FOC43_RS03415 [WP_002776781.1] or CCO105_RS02140 | -
diacylglycerol kinase (n-C14:0) | 1,2-Diacyl-sn-glycerol (ditetradecanoyl, n-C14:0) + ATP => ADP + H+ + 1,2-ditetradecanoyl-sn-glycerol 3-phosphate | cytosol | 2.7.1.107 | FOC43_RS06245 [WP_002778018.1] or CCO105_RS04045 | -
diacylglycerol kinase (n-C14:1) | 1,2-Diacyl-sn-glycerol (ditetradec-7-enoyl, n-C14:1) + ATP => ADP + H+ + 1,2-ditetradec-7-enoyl-sn-glycerol 3-phosphate | cytosol | 2.7.1.107 | FOC43_RS06245 [WP_002778018.1] or CCO105_RS04045 | -
CDP-diacylglycerol synthetase (n-C14:1) | CTP + H+ + 1,2-ditetradec-7-enoyl-sn-glycerol 3-phosphate => CDP-1,2-ditetradec-7-enoylglycerol + Diphosphate | cytosol | 2.7.7.41 | WP_002780542.1 or CCO105_RS02520 | -
Phosphatidylglycerol synthase (n-C14:1) | CDP-1,2-ditetradec-7-enoylglycerol + Glycerol 3-phosphate => CMP + H+ + Phosphatidylglycerophosphate (ditetradec-7-enoyl, n-C14:1) | cytosol | 2.7.8.5 | CCO105_RS04985 or pgsA [WP_002777068.1] | -
phosphatidylglycerol phosphate phosphatase (n-C14:1) | H2O + Phosphatidylglycerophosphate (ditetradec-7-enoyl, n-C14:1) => Phosphatidylglycerol (ditetradec-7-enoyl, n-C14:1) + phosphate | cytosol | 3.1.3.27 | CCO105_RS01700 or WP_002788587.1 | -
Phosphatidylserine syntase (n-C14:1) | CDP-1,2-ditetradec-7-enoylglycerol + L-serine => CMP + H+ + phosphatidylserine (ditetradec-7-enoyl, n-C14:1) | cytosol | 2.7.8.8 | CCO105_RS05700 or pssA [WP_002777189.1] | -
Phosphatidylserine decarboxylase (n-C14:1) | H+ + phosphatidylserine (ditetradec-7-enoyl, n-C14:1) => CO2 + phosphatidylethanolamine (ditetradec-7-enoyl, n-C14:1) | cytosol | 4.1.1.65 | FOC43_RS03415 [WP_002776781.1] or CCO105_RS02140 | -
diacylglycerol kinase (n-C16:0) | 1,2-Diacyl-sn-glycerol (dihexadecanoyl, n-C16:0) + ATP => ADP + H+ + 1,2-dihexadecanoyl-sn-glycerol 3-phosphate | cytosol | 2.7.1.107 | FOC43_RS06245 [WP_002778018.1] or CCO105_RS04045 | -
diacylglycerol kinase (n-C16:1) | 1,2-Diacyl-sn-glycerol (dihexadec-9-enoyl, n-C16:1) + ATP => ADP + H+ + 1,2-dihexadec-9-enoyl-sn-glycerol 3-phosphate | cytosol | 2.7.1.107 | FOC43_RS06245 [WP_002778018.1] or CCO105_RS04045 | -
CDP-diacylglycerol synthetase (n-C16:1) | CTP + H+ + 1,2-dihexadec-9-enoyl-sn-glycerol 3-phosphate => CDP-1,2-dihexadec-9-enoylglycerol + Diphosphate | cytosol | 2.7.7.41 | CCO105_RS02520 or WP_002780542.1 | -
Phosphatidylglycerol synthase (n-C16:1) | CDP-1,2-dihexadec-9-enoylglycerol + Glycerol 3-phosphate => CMP + H+ + Phosphatidylglycerophosphate (dihexadec-9-enoyl, n-C16:1) | cytosol | 2.7.8.5 | pgsA [WP_002777068.1] or CCO105_RS04985 | -
phosphatidylglycerol phosphate phosphatase (n-C16:1) | H2O + Phosphatidylglycerophosphate (dihexadec-9-enoyl, n-C16:1) => Phosphatidylglycerol (dihexadec-9-enoyl, n-C16:1) + phosphate | cytosol | 3.1.3.27 | CCO105_RS01700 or WP_002788587.1 | -
Phosphatidylserine syntase (n-C16:1) | CDP-1,2-dihexadec-9-enoylglycerol + L-serine => CMP + H+ + phosphatidylserine (dihexadec-9-enoyl, n-C16:1) | cytosol | 2.7.8.8 | pssA [WP_002777189.1] or CCO105_RS05700 | -
Phosphatidylserine decarboxylase (n-C16:1) | H+ + phosphatidylserine (dihexadec-9-enoyl, n-C16:1) => CO2 + phosphatidylethanolamine (dihexadec-9enoyl, n-C16:1) | cytosol | 4.1.1.65 | FOC43_RS03415 [WP_002776781.1] or CCO105_RS02140 | -
diacylglycerol kinase (n-C18:0) | 1,2-Diacyl-sn-glycerol (dioctadecanoyl, n-C18:0) + ATP => ADP + H+ + 1,2-dioctadecanoyl-sn-glycerol 3-phosphate | cytosol | 2.7.1.107 | FOC43_RS06245 [WP_002778018.1] or CCO105_RS04045 | -
diacylglycerol kinase (n-C18:1) | 1,2-Diacyl-sn-glycerol (dioctadec-11-enoyl, n-C18:1) + ATP => ADP + H+ + 1,2-dioctadec-11-enoyl-sn-glycerol 3-phosphate | cytosol | 2.7.1.107 | FOC43_RS06245 [WP_002778018.1] or CCO105_RS04045 | -
CDP-diacylglycerol synthetase (n-C18:1) | CTP + H+ + 1,2-dioctadec-11-enoyl-sn-glycerol 3-phosphate => CDP-1,2-dioctadec-11-enoylglycerol + Diphosphate | cytosol | 2.7.7.41 | WP_002780542.1 or CCO105_RS02520 | -
Phosphatidylglycerol synthase (n-C18:1) | CDP-1,2-dioctadec-11-enoylglycerol + Glycerol 3-phosphate => CMP + H+ + Phosphatidylglycerophosphate (dioctadec-11-enoyl, n-C18:1) | cytosol | 2.7.8.5 | pgsA [WP_002777068.1] or CCO105_RS04985 | -
phosphatidylglycerol phosphate phosphatase (n-C18:1) | H2O + Phosphatidylglycerophosphate (dioctadec-11-enoyl, n-C18:1) => Phosphatidylglycerol (dioctadec-11-enoyl, n-C18:1) + phosphate | cytosol | 3.1.3.27 | CCO105_RS01700 or WP_002788587.1 | -
Phosphatidylserine syntase (n-C18:1) | CDP-1,2-dioctadec-11-enoylglycerol + L-serine => CMP + H+ + phosphatidylserine (dioctadec-11-enoyl, n-C18:1) | cytosol | 2.7.8.8 | pssA [WP_002777189.1] or CCO105_RS05700 | -
Phosphatidylserine decarboxylase (n-C18:1) | H+ + phosphatidylserine (dioctadec-11-enoyl, n-C18:1) => CO2 + phosphatidylethanolamine (dioctadec-11-enoyl, n-C18:1) | cytosol | 4.1.1.65 | CCO105_RS02140 or FOC43_RS03415 [WP_002776781.1] | -
Ethanolamine-Phosphate Cytidylyltransferase | (2-Aminoethyl)phosphonate + CTP + H+ => CMP-2-aminoethylphosphonate + Diphosphate | cytosol | 2.7.7.14 | CCO105_RS05225 | -
glycerol-3-phosphate acyltransferase (C12:0) | Dodecanoyl-ACP (n-C12:0ACP) + Glycerol 3-phosphate => 1-acyl-sn-glycerol 3-phosphate(2-) + acyl carrier protein | cytosol | 2.3.1.15 | plsY [WP_002778250.1] or (CCO105_RS04600 and CCO105_RS06885) | -
1-tetradecanoyl-sn-glycerol 3-phosphate O-acyltransferase (n-C12:0) | 1-acyl-sn-glycerol 3-phosphate(2-) + Dodecanoyl-ACP (n-C12:0ACP) => acyl carrier protein + 1,2-didodecanoyl-sn-glycerol 3-phosphate | cytosol | 2.3.1.51 | FOC43_RS04850 [WP_002776060.1] or CCO105_RS03315 | -
glycerol-3-phosphate acyltransferase (C14:0) | Glycerol 3-phosphate + Myristoyl-ACP (n-C14:0ACP) => 1-tetradecanoyl-sn-glycerol 3-phosphate + acyl carrier protein | cytosol | 2.3.1.15 | plsY [WP_002778250.1] or (CCO105_RS06885 and CCO105_RS04600) | -
1-tetradecanoyl-sn-glycerol 3-phosphate O-acyltransferase (n-C14:0) | 1-tetradecanoyl-sn-glycerol 3-phosphate + Myristoyl-ACP (n-C14:0ACP) => acyl carrier protein + 1,2-ditetradecanoyl-sn-glycerol 3-phosphate | cytosol | 2.3.1.51 | FOC43_RS04850 [WP_002776060.1] or CCO105_RS03315 | -
glycerol-3-phosphate acyltransferase (C14:1) | Glycerol 3-phosphate + cis-tetradec-7-enoyl-[acyl-carrier protein] (n-C14:1) => 1-tetradec-7-enoyl-sn-glycerol 3-phosphate + acyl carrier protein | cytosol | 2.3.1.15 | plsY [WP_002778250.1] or (CCO105_RS06885 and CCO105_RS04600) | -
1-tetradec-7-enoyl-sn-glycerol 3-phosphate O-acyltransferase (n-C14:1) | 1-tetradec-7-enoyl-sn-glycerol 3-phosphate + cis-tetradec-7-enoyl-[acyl-carrier protein] (n-C14:1) => acyl carrier protein + 1,2-ditetradec-7-enoyl-sn-glycerol 3-phosphate | cytosol | 2.3.1.51 | CCO105_RS03315 or FOC43_RS04850 [WP_002776060.1] | -
glycerol-3-phosphate acyltransferase (C16:0) | Glycerol 3-phosphate + Palmitoyl-ACP (n-C16:0ACP) => 1-hexadecanoyl-sn-glycerol 3-phosphate + acyl carrier protein | cytosol | 2.3.1.15 | plsY [WP_002778250.1] or (CCO105_RS06885 and CCO105_RS04600) | -
1-hexadecanoyl-sn-glycerol 3-phosphate O-acyltransferase (n-C16:0) | 1-hexadecanoyl-sn-glycerol 3-phosphate + Palmitoyl-ACP (n-C16:0ACP) => acyl carrier protein + 1,2-dihexadecanoyl-sn-glycerol 3-phosphate | cytosol | 2.3.1.51 | FOC43_RS04850 [WP_002776060.1] or CCO105_RS03315 | -
glycerol-3-phosphate acyltransferase (C16:1) | Glycerol 3-phosphate + cis-hexadec-9-enoyl-[acyl-carrier protein] (n-C16:1) => 1-hexadec-9-enoyl-sn-glycerol 3-phosphate + acyl carrier protein | cytosol | 2.3.1.15 | plsY [WP_002778250.1] or (CCO105_RS06885 and CCO105_RS04600) | -
1-hexadec-7-enoyl-sn-glycerol 3-phosphate O-acyltransferase (n-C16:1) | 1-hexadec-9-enoyl-sn-glycerol 3-phosphate + cis-hexadec-9-enoyl-[acyl-carrier protein] (n-C16:1) => acyl carrier protein + 1,2-dihexadec-9-enoyl-sn-glycerol 3-phosphate | cytosol | 2.3.1.51 | CCO105_RS03315 or FOC43_RS04850 [WP_002776060.1] | -
glycerol-3-phosphate acyltransferase (C18:0) | Glycerol 3-phosphate + Octadecanoyl-ACP (n-C18:0ACP) => 1-octadecanoyl-sn-glycerol 3-phosphate + acyl carrier protein | cytosol | 2.3.1.15 | plsY [WP_002778250.1] or (CCO105_RS04600 and CCO105_RS06885) | -
1-octadecanoyl-sn-glycerol 3-phosphate O-acyltransferase (n-C18:0) | 1-octadecanoyl-sn-glycerol 3-phosphate + Octadecanoyl-ACP (n-C18:0ACP) => acyl carrier protein + 1,2-dioctadecanoyl-sn-glycerol 3-phosphate | cytosol | 2.3.1.51 | FOC43_RS04850 [WP_002776060.1] or CCO105_RS03315 | -
glycerol-3-phosphate acyltransferase (C18:1) | Glycerol 3-phosphate + cis-octadec-11-enoyl-[acyl-carrier protein] (n-C18:1) => 1-octadec-11-enoyl-sn-glycerol 3-phosphate + acyl carrier protein | cytosol | 2.3.1.15 | plsY [WP_002778250.1] or (CCO105_RS06885 and CCO105_RS04600) | -
1-octadec-7-enoyl-sn-glycerol 3-phosphate O-acyltransferase (n-C18:1) | 1-octadec-11-enoyl-sn-glycerol 3-phosphate + cis-octadec-11-enoyl-[acyl-carrier protein] (n-C18:1) => acyl carrier protein + 1,2-dioctadec-11-enoyl-sn-glycerol 3-phosphate | cytosol | 2.3.1.51 | FOC43_RS04850 [WP_002776060.1] or CCO105_RS03315 | -
Glycerol-3-Phosphate Dehydrogenase (NAD) | Glycerol 3-phosphate + NAD+ <=> Dihydroxyacetone phosphate + H+ + NADH | cytosol | 1.1.1.94 | CCO105_RS03705 or CCO105_RS03705 | -
Acyl-CoA:glycerone-phosphate O-acyltransferase | Acyl coenzyme A + Dihydroxyacetone phosphate <=> 1-acylglycerone 3-phosphate(2-) + CoA + H+ | cytosol | - | CCO105_RS07500 or WP_002779370.1 | -
glycerol-3-phosphate dehydrogenase (NADP) | Glycerol 3-phosphate + NADP+ => Dihydroxyacetone phosphate + H+ + NADPH | cytosol | 1.1.1.94 | CCO105_RS03705 or CCO105_RS03705 | -
glycerol-3-phosphate dehydrogenase (ubiquinone-8) | Glycerol 3-phosphate + Ubiquinone-8 => Dihydroxyacetone phosphate + Ubiquinol-8 | cytosol | 1.1.99.5 | FOC43_RS01685 [WP_002777349.1] | -
glycerol 3 phosphate dehydrogenase FAD irreversible | FAD + Glycerol 3-phosphate => Dihydroxyacetone phosphate + FADH2 | cytosol | - | FOC43_RS01685 [WP_002777349.1] | -
Phosphatidylcholine:Sterol O-Acyltransferase | cholesterol + Phosphatidylcholine => lysophosphatidylcholine + cholesterol ester | cytosol | 2.3.1.43 | CCO105_RS04475 or WP_002783227.1 | -
Lysolecithin 2,3-acylmutase | 2-Acyl-Sn-Glycero-3-Phosphocholine <=> lysophosphatidylcholine | cytosol | - | CCO105_RS05210 or glmM [WP_002780681.1] or CCO105_RS06875 | -
anteisoheptadecanoyl-Diacylglycerol kinase | 1,2-Dianteisoheptadecanoyl-sn-glycerol + ATP => ADP + H+ + 1,2-dianteisoheptadecanoyl-sn-glycerol 3-phosphate (14-methyl-hexadecanoyl, anteiso-C17) | cytosol | 2.7.1.107 | FOC43_RS06245 [WP_002778018.1] or CCO105_RS04045 | -
anteisopentadecanoyl-Diacylglycerol kinase | 1,2-Dianteisopentadecanoyl-sn-glycerol + ATP => ADP + H+ + 1,2-dianteisopentadecanoyl-sn-glycerol 3-phosphate (12-methyl-tetradecanoyl, anteiso-C15) | cytosol | 2.7.1.107 | FOC43_RS06245 [WP_002778018.1] or CCO105_RS04045 | -
isoheptadecanoyl-Diacylglycerol kinase | 1,2-Diisoheptadecanoyl-sn-glycerol + ATP => ADP + H+ + 1,2-diisoheptadecanoyl-sn-glycerol 3-phosphate (15-methyl-hexadecanoyl, iso-C17) | cytosol | 2.7.1.107 | CCO105_RS04045 or FOC43_RS06245 [WP_002778018.1] | -
isohexadecanoyl-Diacylglycerol kinase | 1,2-Diisohexadecanoyl-sn-glycerol + ATP => ADP + H+ + 1,2-diisohexadecanoyl-sn-glycerol 3-phosphate (14-methyl-pentadecanoyl, iso-C16) | cytosol | 2.7.1.107 | CCO105_RS04045 or FOC43_RS06245 [WP_002778018.1] | -
isopentadecanoyl-Diacylglycerol kinase | 1,2-Diisopentadecanoyl-sn-glycerol + ATP => ADP + H+ + 1,2-diisopentadecanoyl-sn-glycerol 3-phosphate (13-methyl-tetradecanoyl, iso-C15) | cytosol | 2.7.1.107 | FOC43_RS06245 [WP_002778018.1] or CCO105_RS04045 | -
isotetradecanoyl-Diacylglycerol kinase | 1,2-Diisotetradecanoyl-sn-glycerol + ATP => ADP + H+ + 1,2-diisotetradecanoyl-sn-glycerol 3-phosphate (12-methyl-tridecanoyl, iso-C14) | cytosol | 2.7.1.107 | FOC43_RS06245 [WP_002778018.1] or CCO105_RS04045 | -
CTP:N-methylethanolamine-phosphate cytidylyltransferase | N-methylethanolaminium phosphate(1-) + CTP + H+ <=> CDP-N-methylethanolamine + Diphosphate | cytosol | - | CCO105_RS01715 | -
Phosphoethanolamine Cytidyltransferase | CTP + O-phosphonatoethanaminium(1-) + H+ => CDP-ethanolamine(1-) + Diphosphate | cytosol | 2.7.7.14 | CCO105_RS05225 | -
Alkyl Acylglycerol Phosphoethanolamine Transferase | 1-alkyl 2-acylglycerol + CDP-ethanolamine(1-) + H+ => 1-alkyl 2-acylglycerol 3-phosphoethanolamine + CMP + H2O | cytosol | - | mraY [WP_002778429.1] or CCO105_RS02960 | -

Genes: fabD, CCO105_RS07170, FOC43_RS04850, CCO105_RS03315, mraY, CCO105_RS02960, WP_002787958.1, CCO105_RS06105, WP_002788731.1, CCO105_RS04045, FOC43_RS06245, WP_002780542.1, CCO105_RS02520, CCO105_RS05225, plsY, CCO105_RS04600, CCO105_RS06885, CCO105_RS03705, FOC43_RS01685, CCO105_RS07500, WP_002779370.1, CCO105_RS04475, WP_002783227.1, CCO105_RS05210, glmM, CCO105_RS06875, CCO105_RS01715, CCO105_RS01700, WP_002788587.1, pgsA, CCO105_RS04985, FOC43_RS03415, CCO105_RS02140, CCO105_RS05700, pssA